purine deoxyribonucleosides salvage in an organism or community that the file does not name
Subsystem of C_beijerinckii_791 (DriesClose/Validation-PaRMMoSaHN), a genome-scale metabolic model of an organism or community that the file does not name. It holds 16 reactions and 4 genes.

1. ATP:2'-deoxy-5-hydroxymethylcytidine-5'-diphosphate phosphotransferase (rxn00107_c0), EC 2.7.4.6
   ATP + 2'-Deoxy-5-hydroxymethylcytidine-5'-diphosphate ⇌ ADP + 2'-Deoxy-5-hydroxymethylcytidine-5'-triphosphate  (cytosol)
   Genes: HFBJIN_21775

2. ATP:5-hydroxymethyldeoxycytidylate phosphotransferase (rxn00108_c0), EC 2.7.4.13, 2.7.4.12
   ADP + 2'-Deoxy-5-hydroxymethylcytidine-5'-diphosphate ⇌ H+ + ATP + 5-Hydroxymethyldeoxycytidylate  (cytosol)
   Genes: HFBJIN_06435

3. ATP:UDP phosphotransferase (rxn00117_c0), EC 2.7.4.6
   ATP + UDP ⇌ ADP + UTP  (cytosol)
   Genes: HFBJIN_21775

4. ATP:GDP phosphotransferase (rxn00237_c0), EC 2.7.4.6
   ATP + GDP ⇌ ADP + GTP  (cytosol)
   Genes: HFBJIN_21775

5. ATP:nucleoside-diphosphate phosphotransferase (rxn00238_c0), EC 2.7.4.6
   ATP + NDP ⇌ ADP + NTP  (cytosol)
   Genes: HFBJIN_21775

6. ATP:CDP phosphotransferase (rxn00409_c0), EC 2.7.4.6
   ATP + CDP ⇌ ADP + CTP  (cytosol)
   Genes: HFBJIN_21775

7. ATP:IDP phosphotransferase (rxn00515_c0), EC 2.7.4.6
   ATP + IDP ⇌ ADP + ITP  (cytosol)
   Genes: HFBJIN_21775

8. ATP:dAMP phosphotransferase (rxn01127_c0), EC 2.7.4.3
   H+ + ATP + dAMP ⇌ ADP + dADP  (cytosol)
   Genes: HFBJIN_01030 or HFBJIN_06435

9. ATP:dADP phosphotransferase (rxn00839_c0), EC 2.7.4.6
   ATP + dADP ⇌ ADP + dATP  (cytosol)
   Genes: HFBJIN_21775

10. ATP:(d)GMP phosphotransferase (rxn01509_c0), EC 2.7.4.8
   H+ + ATP + dGMP ⇌ ADP + dGDP  (cytosol)
   Genes: HFBJIN_06435

11. ATP:dGDP phosphotransferase (rxn01353_c0), EC 2.7.4.6
   ATP + dGDP ⇌ ADP + dGTP  (cytosol)
   Genes: HFBJIN_21775

12. ATP:dTMP phosphotransferase (rxn01513_c0), EC 2.7.4.12, 2.7.4.13, 2.7.4.9
   H+ + ATP + dTMP ⇌ ADP + dTDP  (cytosol)
   Genes: HFBJIN_00725 or HFBJIN_06435

13. ATP:dTDP phosphotransferase (rxn01512_c0), EC 2.7.4.6
   ATP + dTDP ⇌ ADP + TTP  (cytosol)
   Genes: HFBJIN_21775

14. ATP:dCDP phosphotransferase (rxn01673_c0), EC 2.7.4.6
   ATP + dCDP ⇌ ADP + dCTP  (cytosol)
   Genes: HFBJIN_21775

15. ATP:dUDP phosphotransferase (rxn01678_c0), EC 2.7.4.6
   ATP + dUDP ⇌ ADP + dUTP  (cytosol)
   Genes: HFBJIN_21775

16. ATP:dIDP phosphotransferase (rxn02517_c0), EC 2.7.4.6
   ATP + dIDP ⇌ ADP + dITP  (cytosol)
   Genes: HFBJIN_21775

Genes: HFBJIN_21775, HFBJIN_06435, HFBJIN_01030, HFBJIN_00725